Pathway: Metabolic pathways - Brevibacillus aydinogluensis (part 2 of 7)
KEGG pathway bayd01100
Organism: Brevibacillus aydinogluensis (Prokaryotes > Bacteria > Bacilli > Brevibacillus)
Genes are placed on KEGG's reference pathway by orthology. The organism may not use every step.
Only part of this genome's gene assignments is listed here.

[Deoxyribonucleotide biosynthesis, ADP/GDP/CDP/UDP => dATP/dGTP/dCTP/dUTP (module M00053, complete in this genome)]
Step 7: New starting compound: UDP <=> dUDP. dUDP + Thioredoxin disulfide + H2O <=> Thioredoxin + UDP (R02018, EC 1.17.4.1). Catalysed by ribonucleoside-diphosphate reductase alpha chain: BSPP4475_04170; ribonucleoside-diphosphate reductase beta chain: BSPP4475_04165.
Step 8: dUDP <=> dUTP. ATP + dUDP <=> ADP + dUTP (R02331, EC 2.7.4.6). Catalysed by nucleoside-diphosphate kinase: ndk.

[Citrate cycle, second carbon oxidation, 2-oxoglutarate => oxaloacetate (module M00011, complete in this genome)]
Step 1: 2-Oxoglutarate + Enzyme N6-(lipoyl)lysine => [Dihydrolipoyllysine-residue succinyltransferase] S-succinyldihydrolipoyllysine. Reaction R00621 then R03316 or R01700.
Step 2: [Dihydrolipoyllysine-residue succinyltransferase] S-succinyldihydrolipoyllysine => Succinyl-CoA + Enzyme N6-(dihydrolipoyl)lysine. Reaction R02570.
Step 3: Enzyme N6-(dihydrolipoyl)lysine <=> Enzyme N6-(lipoyl)lysine. Enzyme N6-(dihydrolipoyl)lysine + NAD+ <=> Enzyme N6-(lipoyl)lysine + NADH + H+ (R07618, EC 1.8.1.4). Catalysed by dihydrolipoyl dehydrogenase: lpdA (BSPP4475_03195), lpdA (BSPP4475_09555), lpdA (BSPP4475_11530).
* Alternative to steps 1-2: 2-Oxoglutarate <=> Succinyl-CoA. 2 Reduced ferredoxin + Succinyl-CoA + CO2 + 2 H+ <=> 2 Oxidized ferredoxin + 2-Oxoglutarate + CoA (R01197, EC 1.2.7.11, 1.2.7.3). Catalysed by 2-oxoglutarate/2-oxoacid ferredoxin oxidoreductase subunit alpha: BSPP4475_09350; 2-oxoglutarate/2-oxoacid ferredoxin oxidoreductase subunit beta: porB (BSPP4475_09355).
Step 4: Succinyl-CoA <=> Succinate. ATP + Succinate + CoA <=> ADP + Orthophosphate + Succinyl-CoA (R00405, EC 6.2.1.5). Catalysed by succinyl-CoA synthetase alpha subunit: sucD (BSPP4475_08830), BSPP4475_15595; succinyl-CoA synthetase beta subunit: sucC (BSPP4475_08825), BSPP4475_15600. Alternatively: Succinyl-CoA + Acetate <=> Acetyl-CoA + Succinate (R10343, EC 2.8.3.18). Catalysed by succinyl-CoA:acetate CoA-transferase: BSPP4475_19165.
Step 5: Succinate <=> Fumarate. Quinone + Succinate <=> Hydroquinone + Fumarate (R02164, EC 1.3.5.1). Catalysed by succinate dehydrogenase flavoprotein subunit: sdhA (BSPP4475_14535), sdhA (BSPP4475_15580); succinate dehydrogenase iron-sulfur subunit: sdhB (BSPP4475_14530), sdhB (BSPP4475_15575).
Step 6: Fumarate <=> (S)-Malate. (S)-Malate <=> Fumarate + H2O (R01082, EC 4.2.1.2). Catalysed by fumarate hydratase, class I: BSPP4475_12500; fumarate hydratase subunit alpha: BSPP4475_15570; fumarate hydratase subunit beta: BSPP4475_15565; fumarate hydratase, class II: fumC (BSPP4475_00485).
Step 7: (S)-Malate <=> Oxaloacetate. (S)-Malate + NAD+ <=> Oxaloacetate + NADH + H+ (R00342, EC 1.1.1.37). Catalysed by malate dehydrogenase: mdh (BSPP4475_15120). Alternatively: (S)-Malate + Quinone <=> Oxaloacetate + Hydroquinone (R00361, EC 1.1.5.4). Catalysed by malate dehydrogenase (quinone): BSPP4475_00325.

[PreQ1 biosynthesis, GTP => 7-Aminomethyl-7-deazaguanine (module M00988, complete in this genome)]
Step 1: GTP <=> Formamidopyrimidine nucleoside triphosphate. GTP + H2O <=> Formamidopyrimidine nucleoside triphosphate (R00428, EC 3.5.4.16). Catalysed by GTP cyclohydrolase IA: folE (BSPP4475_11065).
Step 2: Formamidopyrimidine nucleoside triphosphate <=> 2,5-Diaminopyrimidine nucleoside triphosphate. Formamidopyrimidine nucleoside triphosphate + H2O <=> 2,5-Diaminopyrimidine nucleoside triphosphate + Formate (R05046, EC 3.5.4.16). Catalysed by GTP cyclohydrolase IA: folE.
Step 3: 2,5-Diaminopyrimidine nucleoside triphosphate <=> 2,5-Diamino-6-(5'-triphosphoryl-3',4'-trihydroxy-2'-oxopentyl)-amino-4-oxopyrimidine (R05048, EC 3.5.4.16). Catalysed by GTP cyclohydrolase IA: folE.
Step 4: 2,5-Diamino-6-(5'-triphosphoryl-3',4'-trihydroxy-2'-oxopentyl)-amino-4-oxopyrimidine <=> 7,8-Dihydroneopterin 3'-triphosphate. 7,8-Dihydroneopterin 3'-triphosphate + H2O <=> 2,5-Diamino-6-(5'-triphosphoryl-3',4'-trihydroxy-2'-oxopentyl)-amino-4-oxopyrimidine (R04639, EC 3.5.4.16). Catalysed by GTP cyclohydrolase IA: folE.
Step 5: 7,8-Dihydroneopterin 3'-triphosphate <=> 6-Carboxy-5,6,7,8-tetrahydropterin. 7,8-Dihydroneopterin 3'-triphosphate + H2O <=> 6-Carboxy-5,6,7,8-tetrahydropterin + Acetaldehyde + Triphosphate (R09959, EC 4.1.2.50). Catalysed by 6-pyruvoyltetrahydropterin/6-carboxytetrahydropterin synthase: queD (BSPP4475_04110).
Step 6: 6-Carboxy-5,6,7,8-tetrahydropterin <=> 7-Carboxy-7-carbaguanine. 6-Carboxy-5,6,7,8-tetrahydropterin <=> 7-Carboxy-7-carbaguanine + Ammonia (R10002, EC 4.3.99.3). Catalysed by 7-carboxy-7-deazaguanine synthase: queE (BSPP4475_04105).
Step 7: 7-Carboxy-7-carbaguanine <=> 7-Cyano-7-carbaguanine. 2 ATP + Ammonia + 7-Carboxy-7-carbaguanine <=> 2 AMP + 2 Diphosphate + 7-Cyano-7-carbaguanine (R09978, EC 6.3.4.20). Catalysed by 7-cyano-7-deazaguanine synthase: queC (BSPP4475_04115).
Step 8: 7-Cyano-7-carbaguanine <=> 7-Aminomethyl-7-carbaguanine. 7-Aminomethyl-7-carbaguanine + 2 NADP+ <=> 7-Cyano-7-carbaguanine + 2 NADPH + 2 H+ (R07605, EC 1.7.1.13). Catalysed by 7-cyano-7-deazaguanine reductase: queF (BSPP4475_04100).

[Shikimate pathway, phosphoenolpyruvate + erythrose-4P => chorismate (module M00022, complete in this genome)]
Step 1: Phosphoenolpyruvate + D-Erythrose 4-phosphate <=> 2-Dehydro-3-deoxy-D-arabino-heptonate 7-phosphate. Phosphoenolpyruvate + D-Erythrose 4-phosphate + H2O <=> 2-Dehydro-3-deoxy-D-arabino-heptonate 7-phosphate + Orthophosphate (R01826, EC 2.5.1.54). Catalysed by 3-deoxy-7-phosphoheptulonate synthase / chorismate mutase: aroF (BSPP4475_05155).
Step 2: 2-Dehydro-3-deoxy-D-arabino-heptonate 7-phosphate <=> 3-Dehydroquinate. 2-Dehydro-3-deoxy-D-arabino-heptonate 7-phosphate <=> 3-Dehydroquinate + Orthophosphate (R03083, EC 4.2.3.4). Catalysed by 3-dehydroquinate synthase: aroB (BSPP4475_10985).
Step 3: 3-Dehydroquinate <=> 3-Dehydroshikimate. 3-Dehydroquinate <=> 3-Dehydroshikimate + H2O (R03084, EC 4.2.1.10). Catalysed by 3-dehydroquinate dehydratase II: aroQ (BSPP4475_11790).
Step 4: 3-Dehydroshikimate <=> Shikimate. Shikimate + NADP+ <=> 3-Dehydroshikimate + NADPH + H+ (R02413, EC 1.1.1.25). Catalysed by shikimate dehydrogenase: BSPP4475_13270.
Step 5: Shikimate <=> Shikimate 3-phosphate. ATP + Shikimate <=> ADP + Shikimate 3-phosphate (R02412, EC 2.7.1.71). Catalysed by shikimate kinase: BSPP4475_11905.
Step 6: Shikimate 3-phosphate <=> 5-O-(1-Carboxyvinyl)-3-phosphoshikimate. Phosphoenolpyruvate + Shikimate 3-phosphate <=> Orthophosphate + 5-O-(1-Carboxyvinyl)-3-phosphoshikimate (R03460, EC 2.5.1.19). Catalysed by 3-phosphoshikimate 1-carboxyvinyltransferase: aroA (BSPP4475_10935).
Step 7: 5-O-(1-Carboxyvinyl)-3-phosphoshikimate <=> Chorismate. 5-O-(1-Carboxyvinyl)-3-phosphoshikimate <=> Chorismate + Orthophosphate (R01714, EC 4.2.3.5). Catalysed by chorismate synthase: aroC (BSPP4475_10990).

[Citrate cycle, first carbon oxidation, oxaloacetate => 2-oxoglutarate (module M00010, complete in this genome)]
Step 1: Oxaloacetate + Acetyl-CoA <=> Citrate. Citrate + CoA <=> Acetyl-CoA + H2O + Oxaloacetate (R00351, EC 2.3.3.1, 2.3.3.5). Catalysed by citrate synthase: citZ (BSPP4475_15130), BSPP4475_18850.
Step 2: Citrate <=> Isocitrate. Citrate <=> cis-Aconitate + H2O (R01325, EC 4.2.1.3). Catalysed by aconitate hydratase: acnA (BSPP4475_05025). Then: Isocitrate <=> cis-Aconitate + H2O (R01900, EC 4.2.1.3). Catalysed by aconitate hydratase: acnA. Alternatively: Citrate <=> Isocitrate (R01324, EC 4.2.1.3). Catalysed by aconitate hydratase: acnA.
Step 3: Isocitrate <=> 2-Oxoglutarate. Isocitrate + NADP+ <=> Oxalosuccinate + NADPH + H+ (R01899, EC 1.1.1.42). Catalysed by isocitrate dehydrogenase: icd (BSPP4475_15125). Then: Oxalosuccinate <=> 2-Oxoglutarate + CO2 (R00268, EC 1.1.1.42). Catalysed by isocitrate dehydrogenase: icd. Alternatively: Isocitrate + NADP+ <=> 2-Oxoglutarate + CO2 + NADPH + H+ (R00267, EC 1.1.1.42). Catalysed by isocitrate dehydrogenase: icd.

[UDP-MurNAc biosynthesis, Fru-6P => UDP-MurNAc (module M00995, complete in this genome)]
Step 1: D-Fructose 6-phosphate <=> D-Glucosamine 6-phosphate. L-Glutamine + D-Fructose 6-phosphate <=> L-Glutamate + D-Glucosamine 6-phosphate (R00768, EC 2.6.1.16). Catalysed by glutamine---fructose-6-phosphate transaminase (isomerizing): glmS (BSPP4475_19310).
Step 2: D-Glucosamine 6-phosphate <=> alpha-D-Glucosamine 1-phosphate. alpha-D-Glucosamine 1-phosphate <=> D-Glucosamine 6-phosphate (R02060, EC 5.4.2.10). Catalysed by phosphoglucosamine mutase: glmM (BSPP4475_19315).
Step 3: alpha-D-Glucosamine 1-phosphate <=> N-Acetyl-alpha-D-glucosamine 1-phosphate. Acetyl-CoA + alpha-D-Glucosamine 1-phosphate <=> CoA + N-Acetyl-alpha-D-glucosamine 1-phosphate (R05332, EC 2.3.1.157). Catalysed by bifunctional UDP-N-acetylglucosamine pyrophosphorylase / glucosamine-1-phosphate N-acetyltransferase: glmU (BSPP4475_20230).
Step 4: N-Acetyl-alpha-D-glucosamine 1-phosphate <=> UDP-N-acetyl-alpha-D-glucosamine. UTP + N-Acetyl-alpha-D-glucosamine 1-phosphate <=> Diphosphate + UDP-N-acetyl-alpha-D-glucosamine (R00416, EC 2.7.7.23). Catalysed by bifunctional UDP-N-acetylglucosamine pyrophosphorylase / glucosamine-1-phosphate N-acetyltransferase: glmU.
Step 5: UDP-N-acetyl-alpha-D-glucosamine <=> UDP-N-acetyl-3-(1-carboxyvinyl)-D-glucosamine. Phosphoenolpyruvate + UDP-N-acetyl-alpha-D-glucosamine <=> UDP-N-acetyl-3-(1-carboxyvinyl)-D-glucosamine + Orthophosphate (R00660, EC 2.5.1.7). Catalysed by UDP-N-acetylglucosamine 1-carboxyvinyltransferase: BSPP4475_00995, murA (BSPP4475_01250), murA (BSPP4475_06600).
Step 6: UDP-N-acetyl-3-(1-carboxyvinyl)-D-glucosamine <=> UDP-N-acetylmuramate. UDP-N-acetylmuramate + NAD+ <=> UDP-N-acetyl-3-(1-carboxyvinyl)-D-glucosamine + NADH + H+ (R03191, EC 1.3.1.98). Catalysed by UDP-N-acetylmuramate dehydrogenase: murB (BSPP4475_06595). Alternatively: UDP-N-acetylmuramate + NADP+ <=> UDP-N-acetyl-3-(1-carboxyvinyl)-D-glucosamine + NADPH + H+ (R03192, EC 1.3.1.98). Catalysed by UDP-N-acetylmuramate dehydrogenase: murB.

[Pyrimidine degradation, uracil => beta-alanine, thymine => 3-aminoisobutanoate (module M00046, complete in this genome)]
Step 1: Uracil <=> 5,6-Dihydrouracil. 5,6-Dihydrouracil + NAD+ <=> Uracil + NADH + H+ (R00977, EC 1.3.1.1). Catalysed by dihydropyrimidine dehydrogenase (NAD+) subunit PreT: BSPP4475_09790; dihydropyrimidine dehydrogenase (NAD+) subunit PreA: preA (BSPP4475_09795).
Step 2: 5,6-Dihydrouracil <=> 3-Ureidopropionate. 5,6-Dihydrouracil + H2O <=> 3-Ureidopropionate (R02269, EC 3.5.2.2). Catalysed by dihydropyrimidinase: hydA (BSPP4475_09800).
Step 3: 3-Ureidopropionate <=> beta-Alanine. 3-Ureidopropionate + H2O <=> beta-Alanine + CO2 + Ammonia (R00905, EC 3.5.1.6). Catalysed by beta-ureidopropionase: BSPP4475_09805.
Step 4: New starting compound: Thymine <=> (R)-5,6-Dihydrothymine. (R)-5,6-Dihydrothymine + NAD+ <=> Thymine + NADH + H+ (R11026, EC 1.3.1.1). Catalysed by dihydropyrimidine dehydrogenase (NAD+) subunit PreT: BSPP4475_09790; dihydropyrimidine dehydrogenase (NAD+) subunit PreA: preA.
Step 5: (R)-5,6-Dihydrothymine <=> (R)-3-Ureidoisobutyrate. (R)-5,6-Dihydrothymine + H2O <=> (R)-3-Ureidoisobutyrate (R03055, EC 3.5.2.2). Catalysed by dihydropyrimidinase: hydA.
Step 6: (R)-3-Ureidoisobutyrate <=> (R)-3-Amino-2-methylpropanoate. (R)-3-Ureidoisobutyrate + H2O <=> (R)-3-Amino-2-methylpropanoate + CO2 + Ammonia (R04666, EC 3.5.1.6). Catalysed by beta-ureidopropionase: BSPP4475_09805.

[Glyoxylate cycle (module M00012, complete in this genome)]
Step 1: Acetyl-CoA + Oxaloacetate <=> Citrate. Reaction R00351 (citZ, BSPP4475_18850), as in step 1 of module M00010.
Step 2: Citrate <=> cis-Aconitate. Reaction R01325 (acnA), as in step 2 of module M00010.
Step 3: cis-Aconitate <=> Isocitrate. Reaction R01900 (acnA), as in step 2 of module M00010.
Step 4: Isocitrate <=> Glyoxylate. Isocitrate <=> Succinate + Glyoxylate (R00479, EC 4.1.3.1). Catalysed by isocitrate/methylisocitrate lyase: aceA (BSPP4475_20535).
Step 5: Acetyl-CoA + Glyoxylate <=> (S)-Malate. (S)-Malate + CoA <=> Acetyl-CoA + H2O + Glyoxylate (R00472, EC 2.3.3.9). Catalysed by malate synthase: aceB (BSPP4475_08590), aceB (BSPP4475_20540).
Step 6: (S)-Malate <=> Oxaloacetate. Reaction R00342 (mdh), as in step 7 of module M00011.

[Pyrimidine deoxyribonucleotide biosynthesis, UDP => dTTP (module M00938, complete in this genome)]
Step 1: UDP <=> dUDP. Reaction R02018 (BSPP4475_04170, BSPP4475_04165), as in step 7 of module M00053.
Step 2: dUDP <=> dUTP. Reaction R02331 (ndk), as in step 8 of module M00053.
Step 3: dUTP <=> dUMP. dUTP + H2O <=> dUMP + Diphosphate (R02100, EC 3.6.1.23). Catalysed by dUTP diphosphatase: dut (BSPP4475_10575).
Step 4: dUMP <=> dTMP. dUMP + 5,10-Methylenetetrahydrofolate <=> Dihydrofolate + dTMP (R02101, EC 2.1.1.45). Catalysed by thymidylate synthase: BSPP4475_04575.
Step 5: dTMP <=> dTDP. ATP + dTMP <=> ADP + dTDP (R02094, EC 2.7.4.9). Catalysed by dTMP kinase: tmk (BSPP4475_20355).
Step 6: dTDP <=> dTTP. ATP + dTDP <=> ADP + dTTP (R02093, EC 2.7.4.6). Catalysed by nucleoside-diphosphate kinase: ndk.

[Ornithine biosynthesis, glutamate => ornithine (module M00028, complete in this genome)]
Step 1: L-Glutamate <=> N-Acetyl-L-glutamate. Acetyl-CoA + L-Glutamate <=> CoA + N-Acetyl-L-glutamate (R00259, EC 2.3.1.1). Catalysed by amino-acid N-acetyltransferase: BSPP4475_04630.
Step 2: N-Acetyl-L-glutamate <=> N-Acetyl-L-glutamate 5-phosphate. ATP + N-Acetyl-L-glutamate <=> ADP + N-Acetyl-L-glutamate 5-phosphate (R02649, EC 2.7.2.8). Catalysed by acetylglutamate kinase: BSPP4475_02220.
Step 3: N-Acetyl-L-glutamate 5-phosphate <=> N-Acetyl-L-glutamate 5-semialdehyde. N-Acetyl-L-glutamate 5-semialdehyde + Orthophosphate + NADP+ <=> N-Acetyl-L-glutamate 5-phosphate + NADPH + H+ (R03443, EC 1.2.1.38). Catalysed by N-acetyl-gamma-glutamyl-phosphate reductase: argC (BSPP4475_02215).
Step 4: N-Acetyl-L-glutamate 5-semialdehyde <=> N-Acetylornithine. N-Acetylornithine + 2-Oxoglutarate <=> N-Acetyl-L-glutamate 5-semialdehyde + L-Glutamate (R02283, EC 2.6.1.11). Catalysed by acetylornithine/N-succinyldiaminopimelate aminotransferase: BSPP4475_02225, BSPP4475_06260.
Step 5: N-Acetylornithine <=> L-Ornithine. N-Acetylornithine + H2O <=> Acetate + L-Ornithine (R00669, EC 3.5.1.16). Catalysed by acetylornithine deacetylase: BSPP4475_12785.

[Guanine ribonucleotide biosynthesis, IMP => GDP,GTP (module M00050, complete in this genome)]
Step 1: IMP <=> Xanthosine 5'-phosphate. IMP + NAD+ + H2O <=> Xanthosine 5'-phosphate + NADH + H+ (R01130, EC 1.1.1.205). Catalysed by IMP dehydrogenase: guaB (BSPP4475_20580).
Step 2: Xanthosine 5'-phosphate <=> GMP. ATP + Xanthosine 5'-phosphate + Ammonia <=> AMP + Diphosphate + GMP (R01230, EC 6.3.5.2). Catalysed by GMP synthase (glutamine-hydrolysing): guaA (BSPP4475_18295). Alternatively: ATP + Xanthosine 5'-phosphate + L-Glutamine + H2O <=> AMP + Diphosphate + GMP + L-Glutamate (R01231, EC 6.3.5.2). Catalysed by GMP synthase (glutamine-hydrolysing): guaA.
Step 3: GMP <=> GDP. ATP + GMP <=> ADP + GDP (R00332, EC 2.7.4.8). Catalysed by guanylate kinase: gmk (BSPP4475_07065).
Step 4: GDP <=> GTP. ATP + GDP <=> ADP + GTP (R00330, EC 2.7.4.6). Catalysed by nucleoside-diphosphate kinase: ndk.

[Pyrimidine ribonucleotide biosynthesis, UMP => UDP/UTP,CDP/CTP (module M00052, complete in this genome)]
Step 1: UMP <=> UDP. ATP + UMP <=> ADP + UDP (R00158, EC 2.7.4.22). Catalysed by uridylate kinase: pyrH (BSPP4475_09065).
Step 2: UDP <=> UTP. ATP + UDP <=> ADP + UTP (R00156, EC 2.7.4.6). Catalysed by nucleoside-diphosphate kinase: ndk.
Step 3: UTP <=> CTP. ATP + UTP + Ammonia <=> ADP + Orthophosphate + CTP (R00571, EC 6.3.4.2). Catalysed by CTP synthase: pyrG (BSPP4475_00965). Alternatively: ATP + UTP + L-Glutamine + H2O <=> ADP + Orthophosphate + CTP + L-Glutamate (R00573, EC 6.3.4.2). Catalysed by CTP synthase: pyrG.
Step 4: CTP <=> CDP. ATP + CDP <=> ADP + CTP (R00570, EC 2.7.4.6). Catalysed by nucleoside-diphosphate kinase: ndk.

[NAD biosynthesis, aspartate => quinolinate => NAD (module M00115, complete in this genome)]
Step 1: L-Aspartate <=> Iminoaspartate. L-Aspartate + Oxygen <=> Iminoaspartate + Hydrogen peroxide (R00481, EC 1.4.3.16). Catalysed by L-aspartate oxidase: nadB (BSPP4475_20065).
Step 2: Iminoaspartate <=> Quinolinate. Quinolinate + 2 H2O + Orthophosphate <=> Iminoaspartate + Glycerone phosphate (R04292, EC 2.5.1.72). Catalysed by quinolinate synthase: nadA (BSPP4475_20095).
Step 3: Quinolinate <=> Nicotinate D-ribonucleotide. Nicotinate D-ribonucleotide + Diphosphate + CO2 <=> Quinolinate + 5-Phospho-alpha-D-ribose 1-diphosphate (R03348, EC 2.4.2.19). Catalysed by nicotinate-nucleotide pyrophosphorylase (carboxylating): nadC (BSPP4475_20060).
Step 4: Nicotinate D-ribonucleotide <=> Deamino-NAD+. ATP + Nicotinate D-ribonucleotide <=> Diphosphate + Deamino-NAD+ (R03005, EC 2.7.7.18). Catalysed by nicotinate-nucleotide adenylyltransferase: BSPP4475_13260.
Step 5: Deamino-NAD+ <=> NAD+. ATP + Deamino-NAD+ + Ammonia <=> AMP + Diphosphate + NAD+ (R00189, EC 6.3.1.5). Catalysed by NAD+ synthase: BSPP4475_05630.

[Pantothenate biosynthesis, valine/L-aspartate => pantothenate (module M00119, complete in this genome)]
Step 1: L-Valine <=> 3-Methyl-2-oxobutanoic acid. Reaction R01214 (BSPP4475_13340), as in step 5 of module M00019.
Step 2: 3-Methyl-2-oxobutanoic acid <=> 2-Dehydropantoate. 5,10-Methylenetetrahydrofolate + 3-Methyl-2-oxobutanoic acid + H2O <=> Tetrahydrofolate + 2-Dehydropantoate (R01226, EC 2.1.2.11). Catalysed by 3-methyl-2-oxobutanoate hydroxymethyltransferase: panB (BSPP4475_10815).
Step 3: 2-Dehydropantoate <=> (R)-Pantoate. (R)-Pantoate + NADP+ <=> 2-Dehydropantoate + NADPH + H+ (R02472, EC 1.1.1.169). Catalysed by 2-dehydropantoate 2-reductase: panE (BSPP4475_03240), BSPP4475_06520, BSPP4475_17730.
Step 4: New starting compound: L-Aspartate <=> beta-Alanine. L-Aspartate <=> beta-Alanine + CO2 (R00489, EC 4.1.1.11). Catalysed by aspartate 1-decarboxylase: BSPP4475_10805.
Step 5: (R)-Pantoate + beta-Alanine <=> Pantothenate. ATP + (R)-Pantoate + beta-Alanine <=> AMP + Diphosphate + Pantothenate (R02473, EC 6.3.2.1). Catalysed by pantoate--beta-alanine ligase: panC (BSPP4475_10810).

[Pentose phosphate pathway, non-oxidative phase, fructose-6P => ribose-5P (module M00007, complete in this genome)]
Step 1: D-Fructose 6-phosphate + D-Glyceraldehyde 3-phosphate <=> D-Erythrose 4-phosphate + D-Xylulose 5-phosphate (R01067, EC 2.2.1.1). Catalysed by transketolase: tkt (BSPP4475_04830).
Step 2: D-Erythrose 4-phosphate + D-Fructose 6-phosphate <=> Sedoheptulose 7-phosphate + D-Glyceraldehyde 3-phosphate. Sedoheptulose 7-phosphate + D-Glyceraldehyde 3-phosphate <=> D-Erythrose 4-phosphate + D-Fructose 6-phosphate (R08575, EC 2.2.1.2). Catalysed by transaldolase: fsa (BSPP4475_00990).
Step 3: Sedoheptulose 7-phosphate + D-Glyceraldehyde 3-phosphate <=> D-Ribose 5-phosphate + D-Xylulose 5-phosphate (R01641, EC 2.2.1.1). Catalysed by transketolase: tkt.
Step 4: D-Xylulose 5-phosphate <=> D-Ribulose 5-phosphate. D-Ribulose 5-phosphate <=> D-Xylulose 5-phosphate (R01529, EC 5.1.3.1). Catalysed by ribulose-phosphate 3-epimerase: rpe (BSPP4475_07120).
Step 5: D-Ribulose 5-phosphate <=> D-Ribose 5-phosphate. D-Ribose 5-phosphate <=> D-Ribulose 5-phosphate (R01056, EC 5.3.1.6). Catalysed by ribose 5-phosphate isomerase B: rpiB (BSPP4475_01065).

[Coenzyme A biosynthesis, pantothenate => CoA (module M00120, complete in this genome)]
Step 1: Pantothenate <=> D-4'-Phosphopantothenate. ATP + Pantothenate <=> ADP + D-4'-Phosphopantothenate (R03018, EC 2.7.1.33). Catalysed by type I pantothenate kinase: coaA (BSPP4475_15485); type III pantothenate kinase: BSPP4475_20055.
Step 2: D-4'-Phosphopantothenate <=> (R)-4'-Phosphopantothenoyl-L-cysteine. CTP + D-4'-Phosphopantothenate + L-Cysteine <=> CMP + Diphosphate + (R)-4'-Phosphopantothenoyl-L-cysteine (R04231, EC 6.3.2.5). Catalysed by phosphopantothenoylcysteine decarboxylase / phosphopantothenate---cysteine ligase: coaBC (BSPP4475_07075).
Step 3: (R)-4'-Phosphopantothenoyl-L-cysteine <=> Pantetheine 4'-phosphate. (R)-4'-Phosphopantothenoyl-L-cysteine <=> Pantetheine 4'-phosphate + CO2 (R03269, EC 4.1.1.36). Catalysed by phosphopantothenoylcysteine decarboxylase / phosphopantothenate---cysteine ligase: coaBC.
Step 4: Pantetheine 4'-phosphate <=> Dephospho-CoA. ATP + Pantetheine 4'-phosphate <=> Diphosphate + Dephospho-CoA (R03035, EC 2.7.7.3). Catalysed by pantetheine-phosphate adenylyltransferase: coaD (BSPP4475_07555).
Step 5: Dephospho-CoA <=> CoA. ATP + Dephospho-CoA <=> ADP + CoA (R00130, EC 2.7.1.24). Catalysed by dephospho-CoA kinase: coaE (BSPP4475_15045).

[Biotin biosynthesis, pimeloyl-ACP/CoA => biotin (module M00123, complete in this genome)]
Step 1: Pimeloyl-[acyl-carrier protein] <=> 8-Amino-7-oxononanoate. Pimeloyl-[acyl-carrier protein] + L-Alanine <=> 8-Amino-7-oxononanoate + Acyl-carrier protein + CO2 (R10124, EC 2.3.1.47). Catalysed by 8-amino-7-oxononanoate synthase: bioF (BSPP4475_01110).
Step 2: New starting compound: Pimeloyl-CoA <=> 8-Amino-7-oxononanoate. Pimeloyl-CoA + L-Alanine <=> 8-Amino-7-oxononanoate + CoA + CO2 (R03210, EC 2.3.1.47). Catalysed by 8-amino-7-oxononanoate synthase: bioF.
Step 3: 8-Amino-7-oxononanoate <=> 7,8-Diaminononanoate. S-Adenosyl-L-methionine + 8-Amino-7-oxononanoate <=> S-Adenosyl-4-methylthio-2-oxobutanoate + 7,8-Diaminononanoate (R03231, EC 2.6.1.62). Catalysed by adenosylmethionine---8-amino-7-oxononanoate aminotransferase: bioA (BSPP4475_01095).
Step 4: 7,8-Diaminononanoate <=> Dethiobiotin. ATP + 7,8-Diaminononanoate + CO2 <=> ADP + Orthophosphate + Dethiobiotin (R03182, EC 6.3.3.3). Catalysed by dethiobiotin synthetase: bioD (BSPP4475_01100).
Step 5: Dethiobiotin <=> Biotin. Dethiobiotin + Sulfur donor + 2 S-Adenosyl-L-methionine + 2 e- + 2 H+ <=> Biotin + 2 L-Methionine + 2 5'-Deoxyadenosine (R01078, EC 2.8.1.6). Catalysed by biotin synthase: bioB (BSPP4475_01105).

[Molybdenum cofactor biosynthesis, GTP => molybdenum cofactor (module M00880, complete in this genome)]
Step 1: GTP <=> (8S)-3',8-Cyclo-7,8-dihydroguanosine 5'-triphosphate. GTP + S-Adenosyl-L-methionine + Reduced acceptor <=> (8S)-3',8-Cyclo-7,8-dihydroguanosine 5'-triphosphate + 5'-Deoxyadenosine + L-Methionine + Acceptor (R09394, EC 4.1.99.22). Catalysed by GTP 3',8-cyclase: moaA (BSPP4475_14845).
Step 2: (8S)-3',8-Cyclo-7,8-dihydroguanosine 5'-triphosphate <=> Precursor Z. (8S)-3',8-Cyclo-7,8-dihydroguanosine 5'-triphosphate + H2O <=> Precursor Z + Diphosphate (R11372, EC 4.6.1.17). Catalysed by cyclic pyranopterin monophosphate synthase: moaC (BSPP4475_05040).
Step 3: Precursor Z <=> Molybdopterin. Precursor Z + 2 Thiocarboxy-[sulfur-carrier protein] <=> Molybdopterin + 2 Sulfur-carrier protein (R09395, EC 2.8.1.12). Catalysed by molybdopterin synthase catalytic subunit: moaD (BSPP4475_05035).
Step 4: Molybdopterin <=> Adenylated molybdopterin. ATP + Molybdopterin <=> Diphosphate + Adenylated molybdopterin (R09726, EC 2.7.7.75). Catalysed by molybdopterin adenylyltransferase: BSPP4475_14775; molybdopterin adenylyltransferase: moaB (BSPP4475_18505).
Step 5: Adenylated molybdopterin <=> Molybdoenzyme molybdenum cofactor. Adenylated molybdopterin + Molybdate <=> Molybdoenzyme molybdenum cofactor + AMP + H2O (R09735, EC 2.10.1.1). Catalysed by molybdopterin molybdotransferase: BSPP4475_16580.

[Adenine ribonucleotide biosynthesis, IMP => ADP,ATP (module M00049, complete in this genome)]
Step 1: IMP <=> N6-(1,2-Dicarboxyethyl)-AMP. GTP + IMP + L-Aspartate <=> GDP + Orthophosphate + N6-(1,2-Dicarboxyethyl)-AMP (R01135, EC 6.3.4.4). Catalysed by adenylosuccinate synthase: purA (BSPP4475_00170).
Step 2: N6-(1,2-Dicarboxyethyl)-AMP <=> AMP. N6-(1,2-Dicarboxyethyl)-AMP <=> Fumarate + AMP (R01083, EC 4.3.2.2). Catalysed by adenylosuccinate lyase: purB.
Step 3: AMP <=> ADP. ATP + AMP <=> 2 ADP (R00127, EC 2.7.4.3). Catalysed by adenylate kinase: adk (BSPP4475_19525).
Step 4: ADP <=> ATP. ATP + NDP <=> ADP + Nucleoside triphosphate (R00331, EC 2.7.4.6). Catalysed by nucleoside-diphosphate kinase: ndk.

[Polyamine biosynthesis, arginine => agmatine => putrescine => spermidine (module M00133, complete in this genome)]
Step 1: L-Arginine <=> Agmatine. L-Arginine <=> Agmatine + CO2 (R00566, EC 4.1.1.19). Catalysed by arginine decarboxylase: BSPP4475_06315.
Step 2: Agmatine <=> Putrescine. Agmatine + H2O <=> Putrescine + Urea (R01157, EC 3.5.3.11). Catalysed by agmatinase: speB (BSPP4475_00855), speB (BSPP4475_17580).
Step 3: New starting compound: S-Adenosyl-L-methionine <=> S-Adenosylmethioninamine. Reaction R00178 (speD), as in step 2 of module M00034.
Step 4: S-Adenosylmethioninamine + Putrescine <=> Spermidine. Reaction R01920 (speE), as in step 3 of module M00034.

[Histidine degradation, histidine => N-formiminoglutamate => glutamate (module M00045, complete in this genome)]
Step 1: L-Histidine <=> Urocanate. L-Histidine <=> Urocanate + Ammonia (R01168, EC 4.3.1.3). Catalysed by histidine ammonia-lyase: hutH (BSPP4475_12590).
Step 2: Urocanate <=> 4-Imidazolone-5-propanoate. 4-Imidazolone-5-propanoate <=> Urocanate + H2O (R02914, EC 4.2.1.49). Catalysed by urocanate hydratase: hutU (BSPP4475_17650).
Step 3: 4-Imidazolone-5-propanoate <=> N-Formimino-L-glutamate. 4-Imidazolone-5-propanoate + H2O <=> N-Formimino-L-glutamate (R02288, EC 3.5.2.7). Catalysed by imidazolonepropionase: hutI (BSPP4475_17645).
Step 4: N-Formimino-L-glutamate <=> N-Formyl-L-glutamate. Reaction R02286.
Step 5: N-Formyl-L-glutamate <=> L-Glutamate. Reaction R00525.
* Alternative to steps 4-5: N-Formimino-L-glutamate <=> L-Glutamate. N-Formimino-L-glutamate + H2O <=> L-Glutamate + Formamide (R02285, EC 3.5.3.8). Catalysed by formiminoglutamase: BSPP4475_17655.

[Glycine cleavage system (module M00621, complete in this genome)]
Step 1: Glycine + Lipoylprotein <=> [Protein]-S8-aminomethyldihydrolipoyllysine + CO2 (R03425, EC 1.4.4.2). Catalysed by glycine cleavage system P protein (glycine dehydrogenase) subunit 1: gcvPA (BSPP4475_11870); glycine cleavage system P protein (glycine dehydrogenase) subunit 2: gcvPB (BSPP4475_11865).
Step 2: [Protein]-S8-aminomethyldihydrolipoyllysine + Tetrahydrofolate <=> Dihydrolipoylprotein + 5,10-Methylenetetrahydrofolate + Ammonia (R04125, EC 2.1.2.10). Catalysed by glycine cleavage system T protein (aminomethyltransferase): gcvT (BSPP4475_11875).
Step 3: Dihydrolipoylprotein <=> Lipoylprotein. Dihydrolipoylprotein + NAD+ <=> Lipoylprotein + NADH + H+ (R03815, EC 1.8.1.4). Catalysed by dihydrolipoyl dehydrogenase: lpdA.
Step 4: From the substrate of step 2: Glycine + Tetrahydrofolate <=> Ammonia + 5,10-Methylenetetrahydrofolate. Glycine + Tetrahydrofolate + NAD+ <=> 5,10-Methylenetetrahydrofolate + Ammonia + CO2 + NADH + H+ (R01221, EC 1.4.1.27). Catalysed by glycine cleavage system P protein (glycine dehydrogenase) subunit 1: gcvPA; glycine cleavage system P protein (glycine dehydrogenase) subunit 2: gcvPB; dihydrolipoyl dehydrogenase: lpdA; glycine cleavage system T protein (aminomethyltransferase): gcvT; glycine cleavage system H protein: gcvH (BSPP4475_03465).

[Leucine biosynthesis, 2-oxoisovalerate => 2-oxoisocaproate (module M00432, complete in this genome)]
Step 1: 3-Methyl-2-oxobutanoic acid + Acetyl-CoA <=> alpha-Isopropylmalate. alpha-Isopropylmalate + CoA <=> Acetyl-CoA + 3-Methyl-2-oxobutanoic acid + H2O (R01213, EC 2.3.3.13). Catalysed by 2-isopropylmalate synthase: cimA (BSPP4475_04600), BSPP4475_14800.
Step 2: alpha-Isopropylmalate => (2R,3S)-3-Isopropylmalate. alpha-Isopropylmalate <=> 2-Isopropylmaleate + H2O (R03968, EC 4.2.1.33). Catalysed by 3-isopropylmalate/(R)-2-methylmalate dehydratase large subunit: leuC (BSPP4475_10655); 3-isopropylmalate/(R)-2-methylmalate dehydratase small subunit: BSPP4475_10660. Then: (2R,3S)-3-Isopropylmalate <=> 2-Isopropylmaleate + H2O (R04001, EC 4.2.1.33). Catalysed by 3-isopropylmalate/(R)-2-methylmalate dehydratase large subunit: leuC; 3-isopropylmalate/(R)-2-methylmalate dehydratase small subunit: BSPP4475_10660.
Step 3: (2R,3S)-3-Isopropylmalate <=> 4-Methyl-2-oxopentanoate. (2R,3S)-3-Isopropylmalate + NAD+ <=> (2S)-2-Isopropyl-3-oxosuccinate + NADH + H+ (R04426, EC 1.1.1.85). Catalysed by 3-isopropylmalate dehydrogenase: leuB (BSPP4475_14795). Then: 4-Methyl-2-oxopentanoate + CO2 <=> (2S)-2-Isopropyl-3-oxosuccinate (R01652). Non-enzymatic.

[Fatty acid biosynthesis, initiation (module M00082, complete in this genome)]
Step 1: Acetyl-CoA <=> Malonyl-CoA. ATP + Acetyl-CoA + HCO3- <=> ADP + Orthophosphate + Malonyl-CoA (R00742, EC 6.4.1.2). Catalysed by acetyl-CoA carboxylase, biotin carboxylase subunit: BSPP4475_06495, accC (BSPP4475_11705); acetyl-CoA carboxylase carboxyl transferase subunit alpha: accA (BSPP4475_15165); acetyl-CoA carboxylase carboxyl transferase subunit beta: accD (BSPP4475_15170); acetyl-CoA carboxylase biotin carboxyl carrier protein: BSPP4475_06500, accB (BSPP4475_11710).
Step 2: Malonyl-CoA <=> Malonyl-[acyl-carrier protein]. Malonyl-CoA + Acyl-carrier protein <=> CoA + Malonyl-[acyl-carrier protein] (R01626, EC 2.3.1.39). Catalysed by [acyl-carrier-protein] S-malonyltransferase: fabD (BSPP4475_07595).
Step 3: From the substrate of step 1: Acetyl-CoA <=> Acetyl-[acyl-carrier protein]. Reaction R01624.
Step 4: Acetyl-[acyl-carrier protein] + Malonyl-[acyl-carrier protein] <=> Acetoacetyl-[acp]. Reaction R04355 (fabF), as in step 1 of module M00083.
* Alternative to steps 3-4: Acetyl-CoA + Malonyl-[acyl-carrier protein] <=> Acetoacetyl-[acp]. Acetyl-CoA + Malonyl-[acyl-carrier protein] <=> Acetoacetyl-[acp] + CoA + CO2 (R10707, EC 2.3.1.180). Catalysed by 3-oxoacyl-[acyl-carrier-protein] synthase III: BSPP4475_07590, BSPP4475_13990.

[Proline metabolism (module M00972, complete in this genome)]
Step 1: L-Ornithine <=> L-Glutamate 5-semialdehyde. L-Ornithine + 2-Oxoglutarate <=> L-Glutamate 5-semialdehyde + L-Glutamate (R00667, EC 2.6.1.13). Catalysed by ornithine--oxo-acid transaminase: rocD (BSPP4475_12080).
Step 2: L-Glutamate 5-semialdehyde <=> (S)-1-Pyrroline-5-carboxylate. L-Glutamate 5-semialdehyde <=> (S)-1-Pyrroline-5-carboxylate + H2O (R03314). Non-enzymatic.
Step 3: (S)-1-Pyrroline-5-carboxylate <=> L-Proline. L-Proline + NAD+ <=> (S)-1-Pyrroline-5-carboxylate + NADH + H+ (R01248, EC 1.5.1.2). Catalysed by pyrroline-5-carboxylate reductase: proC (BSPP4475_03310). Alternatively: L-Proline + NADP+ <=> (S)-1-Pyrroline-5-carboxylate + NADPH + H+ (R01251, EC 1.5.1.2). Catalysed by pyrroline-5-carboxylate reductase: proC.
Step 4: L-Proline <=> (S)-1-Pyrroline-5-carboxylate. L-Proline + Quinone <=> (S)-1-Pyrroline-5-carboxylate + Hydroquinone (R01253, EC 1.5.5.2). Catalysed by proline dehydrogenase: BSPP4475_17195.

[Thiamine salvage pathway, HMP/HET => TMP (module M00899, complete in this genome)]
Step 1: 5-(2-Hydroxyethyl)-4-methylthiazole <=> 4-Methyl-5-(2-phosphooxyethyl)thiazole. ATP + 5-(2-Hydroxyethyl)-4-methylthiazole <=> ADP + 4-Methyl-5-(2-phosphooxyethyl)thiazole (R04448, EC 2.7.1.50). Catalysed by hydroxyethylthiazole kinase: BSPP4475_06125.
Step 2: New starting compound: 4-Amino-5-hydroxymethyl-2-methylpyrimidine <=> 4-Amino-2-methyl-5-(phosphooxymethyl)pyrimidine. ATP + 4-Amino-5-hydroxymethyl-2-methylpyrimidine <=> ADP + 4-Amino-2-methyl-5-(phosphooxymethyl)pyrimidine (R03471, EC 2.7.1.49). Catalysed by hydroxymethylpyrimidine/phosphomethylpyrimidine kinase: BSPP4475_12645.
Step 3: 4-Amino-2-methyl-5-(phosphooxymethyl)pyrimidine <=> 4-Amino-5-hydroxymethyl-2-methylpyrimidine diphosphate. ATP + 4-Amino-2-methyl-5-(phosphooxymethyl)pyrimidine <=> ADP + 4-Amino-5-hydroxymethyl-2-methylpyrimidine diphosphate (R04509, EC 2.7.4.7). Catalysed by hydroxymethylpyrimidine/phosphomethylpyrimidine kinase: BSPP4475_12645.
Step 4: 4-Amino-5-hydroxymethyl-2-methylpyrimidine diphosphate + 4-Methyl-5-(2-phosphooxyethyl)thiazole <=> Thiamin monophosphate. 4-Amino-5-hydroxymethyl-2-methylpyrimidine diphosphate + 4-Methyl-5-(2-phosphooxyethyl)thiazole <=> Diphosphate + Thiamin monophosphate (R03223, EC 2.5.1.3). Catalysed by thiamine-phosphate pyrophosphorylase: BSPP4475_09880.

[C10-C20 isoprenoid biosynthesis, bacteria (module M00364, complete in this genome)]
Step 1: Dimethylallyl diphosphate + Isopentenyl diphosphate <=> Geranyl diphosphate. Dimethylallyl diphosphate + Isopentenyl diphosphate <=> Diphosphate + Geranyl diphosphate (R01658, EC 2.5.1.1). Catalysed by geranylgeranyl diphosphate synthase, type II: BSPP4475_11660.
Step 2: Geranyl diphosphate + Isopentenyl diphosphate <=> trans,trans-Farnesyl diphosphate. Geranyl diphosphate + Isopentenyl diphosphate <=> Diphosphate + trans,trans-Farnesyl diphosphate (R02003, EC 2.5.1.10). Catalysed by geranylgeranyl diphosphate synthase, type II: BSPP4475_11660.
Step 3: trans,trans-Farnesyl diphosphate + Isopentenyl diphosphate <=> Geranylgeranyl diphosphate. trans,trans-Farnesyl diphosphate + Isopentenyl diphosphate <=> Diphosphate + Geranylgeranyl diphosphate (R02061, EC 2.5.1.29). Catalysed by geranylgeranyl diphosphate synthase, type II: BSPP4475_11660.

[Proline biosynthesis, glutamate => proline (module M00015, complete in this genome)]
Step 1: L-Glutamate <=> L-Glutamyl 5-phosphate. ATP + L-Glutamate <=> ADP + L-Glutamyl 5-phosphate (R00239, EC 2.7.2.11). Catalysed by glutamate 5-kinase: BSPP4475_03320.
Step 2: L-Glutamyl 5-phosphate <=> L-Glutamate 5-semialdehyde. L-Glutamate 5-semialdehyde + Orthophosphate + NADP+ <=> L-Glutamyl 5-phosphate + NADPH + H+ (R03313, EC 1.2.1.41). Catalysed by glutamate-5-semialdehyde dehydrogenase: BSPP4475_03315.
Step 3: L-Glutamate 5-semialdehyde <=> (S)-1-Pyrroline-5-carboxylate. L-Glutamate 5-semialdehyde <=> (S)-1-Pyrroline-5-carboxylate + H2O (R03314). Non-enzymatic.
Step 4: (S)-1-Pyrroline-5-carboxylate <=> L-Proline. Reaction R01251 (proC), as in step 3 of module M00972.

[Pyruvate oxidation, pyruvate => acetyl-CoA (module M00307, complete in this genome)]
Step 1: Pyruvate + Thiamin diphosphate => 2-(alpha-Hydroxyethyl)thiamine diphosphate. Pyruvate + Thiamin diphosphate <=> 2-(alpha-Hydroxyethyl)thiamine diphosphate + CO2 (R00014, EC 1.2.4.1, 2.2.1.6). Catalysed by pyruvate dehydrogenase E1 component subunit alpha: pdhA (BSPP4475_09540); pyruvate dehydrogenase E1 component subunit beta: acoB (BSPP4475_09545); acetolactate synthase I/II/III large subunit: ilvB; acetolactate synthase I/III small subunit: ilvN.
